Aminoacyl-tRNA biosynthesis in Streptococcus pyogenes A20
Subsystem of Path2Models BMID000000142500, a genome-scale metabolic model of Streptococcus pyogenes A20. It holds 24 reactions and 26 genes.
The model assigns no subsystems; reactions are grouped by the KEGG pathway of their KEGG reaction, so a group may be only a fragment of its pathway. Arrows are two-way because the pipeline did not curate directions.

- (6S)-5,6,7,8-tetrahydrofolate + N-formylmethionyl-tRNA(fMet) <-> 10-formyltetrahydrofolate(2-) + Met-tRNA(Met) in the intracellular. 10-Formyltetrahydrofolate:L-methionyl-tRNA N-formyltransferase (EC 2.1.2.9), encoded by A20_1381c.
- H(+) + diphosphate(3-) + AMP + Met-tRNA(Met) <-> ATP + L-methionine zwitterion + tRNA(Met) in the intracellular. L-Methionine:tRNAMet ligase (AMP-forming) (EC 6.1.1.10), encoded by A20_0397.
- H(+) + ATP + L-cysteine zwitterion + tRNA(Cys) <-> diphosphate(3-) + AMP + L-cysteinyl-tRNA(Cys) in the intracellular. L-Cysteine:tRNA(Cys) ligase (AMP-forming) (EC 6.1.1.16), encoded by A20_1704c.
- H(+) + diphosphate(3-) + AMP + L-isoleucyl-tRNA(Ile) <-> L-isoleucine zwitterion + ATP + tRNA(Ile) in the intracellular. L-Isoleucine:tRNA(Ile) ligase (AMP-forming) (EC 6.1.1.5), encoded by A20_1277c.
- H(+) + diphosphate(3-) + AMP + Asn-tRNA(Asn) <-> L-asparagine zwitterion + ATP + tRNA(Asn) in the intracellular. L-Asparagine:tRNA(Asn) ligase (AMP-forming) (EC 6.1.1.22), encoded by A20_0507 or A20_0580.
- H(+) + diphosphate(3-) + AMP + L-histidyl-tRNA(His) <-> L-histidine zwitterion + ATP + tRNA(His) in the intracellular. L-Histidine:tRNA(His) ligase (AMP-forming) (EC 6.1.1.21), encoded by A20_1860c.
- H(+) + diphosphate(3-) + AMP + L-phenylalanyl-tRNA(Phe) <-> ATP + tRNA(Phe) + L-phenylalanine in the intracellular. L-Phenylalanine:tRNA(Ala) ligase (AMP-forming) (EC 6.1.1.20), encoded by A20_0631 or A20_0632.
- 2 H(+) + diphosphate(3-) + AMP + Arg-tRNA(Arg) <-> ATP + L-argininium(1+) + tRNA(Arg) in the intracellular. L-Arginine:tRNA(Arg) ligase (AMP-forming) (EC 6.1.1.19), encoded by A20_1854.
- H(+) + diphosphate(3-) + AMP + glycyl-tRNA(Gly) <-> glycine + ATP + tRNA(Gly) in the intracellular. glycine:tRNA(Gly) ligase (AMP-forming) (EC 6.1.1.14), encoded by A20_1432c or A20_1433c.
- ATP + L-aspartate(1-) + tRNA(Asp) <-> diphosphate(3-) + AMP + L-aspartyl-tRNA(Asn) in the intracellular. L-Aspartate:tRNA(Asp) ligase (AMP-forming) (EC 6.1.1.12, 6.1.1.23), encoded by A20_1859c.
- H2O + ATP + L-glutamine zwitterion + L-aspartyl-tRNA(Asn) <-> 2 H(+) + ADP + L-glutamate + Asn-tRNA(Asn) + phosphate in the intracellular. Asp-tRNA(Asn):L-glutamine amido-ligase (ADP-forming) (EC 6.3.5.6), encoded by A20_1555c or A20_1556c or A20_1557c.
- H2O + ATP + L-glutamine zwitterion + L-glutamyl-tRNA(Glu) <-> 2 H(+) + ADP + L-glutamate + Gln-tRNA(Gln) + phosphate in the intracellular. Glu-tRNA(Gln):L-glutamine amido-ligase(ADP-forming) (EC 6.3.5.7), encoded by A20_1555c or A20_1556c or A20_1557c.
- H(+) + ATP + tRNA(Gln) + L-glutamate <-> diphosphate(3-) + AMP + L-glutamyl-tRNA(Glu) in the intracellular. L-Glutamate:tRNA(Gln) ligase (AMP-forming) (EC 6.1.1.24), encoded by A20_0249.
- ATP + L-glutamate + tRNA(Glu) <-> diphosphate(3-) + AMP + L-glutamyl-tRNA(Glu) in the intracellular. L-glutamate:tRNA(Glu) ligase (AMP-forming) (EC 6.1.1.17, 6.1.1.24), encoded by A20_0249.
- H(+) + diphosphate(3-) + AMP + L-seryl-tRNA(Ser) <-> ATP + L-serine + tRNA(Ser) in the intracellular. L-Serine:tRNA(Ser) ligase (AMP-forming) (EC 6.1.1.11), encoded by A20_1532.
- H(+) + ATP + L-serine + tRNA(Sec) <-> diphosphate(3-) + AMP + L-seryl-tRNA(Sec) in the intracellular. L-serine:tRNASec ligase (AMP-forming) (EC 6.1.1.11), encoded by A20_1532.
- H(+) + diphosphate(3-) + AMP + L-valyl-tRNA(Val) <-> L-valine zwitterion + ATP + tRNA(Val) in the intracellular. L-Valine:tRNAVal ligase (AMP-forming) (EC 6.1.1.9), encoded by A20_1325c.
- H(+) + diphosphate(3-) + AMP + Ala-tRNA(Ala) <-> ATP + L-alanine zwitterion + tRNA(Ala) in the intracellular. L-Alanine:tRNA(Ala) ligase (AMP-forming) (EC 6.1.1.7), encoded by A20_1167c.
- H(+) + ATP + L-lysinium(1+) + MNXM95609 <-> diphosphate(3-) + AMP + L-lysyl-tRNA(Lys) in the intracellular. L-Lysine:tRNALys ligase (AMP-forming) (EC 6.1.1.6), encoded by A20_0537c.
- H(+) + diphosphate(3-) + AMP + Leu-tRNA(Leu) <-> L-leucine zwitterion + ATP + tRNA(Leu) in the intracellular. L-Leucine:tRNA(Leu) ligase (AMP-forming) (EC 6.1.1.4), encoded by A20_0198.
- H(+) + diphosphate(3-) + AMP + L-threonyl-tRNA(Thr) <-> L-threonine zwitterion + ATP + tRNA(Thr) in the intracellular. L-Threonine:tRNA(Thr) ligase (AMP-forming) (EC 6.1.1.3), encoded by A20_0472.
- H(+) + diphosphate(3-) + AMP + L-tryptophyl-tRNA(Trp) <-> ATP + tRNA(Trp) + L-tryptophan zwitterion in the intracellular. L-Tryptophan -tRNA(Trp) ligase (AMP-forming) (EC 6.1.1.2), encoded by A20_1902c.
- H(+) + diphosphate(3-) + AMP + L-tyrosyl-tRNA(Tyr) <-> ATP + L-tyrosine zwitterion + tRNA(Tyr) in the intracellular. L-Tyrosine:tRNA(Tyr) ligase (AMP-forming) (EC 6.1.1.1), encoded by A20_0128c.
- H(+) + diphosphate(3-) + AMP + L-prolyl-tRNA(Pro) <-> L-proline + ATP + tRNA(Pro) in the intracellular. L-proline:tRNA(Pro) ligase (AMP-forming) (EC 6.1.1.15), encoded by A20_1721c.

Genes: A20_1381c, A20_1277c, A20_0507, A20_0580, A20_1860c, A20_0631, A20_0632, A20_1854, A20_1704c, A20_1432c, A20_1433c, A20_1859c, A20_1532, A20_0397, A20_1325c, A20_1167c, A20_0537c, A20_0198, A20_0472, A20_1902c, A20_0128c, A20_1721c, A20_1555c, A20_1556c, A20_1557c, A20_0249